One subsystem of SRR9206389.asm1 (Gibbons-Lab/2021_microbiome_course_data), a genome-scale metabolic model of an organism or community that the file does not name: 39 reactions and 16 genes.
The model file names no subsystems; reactions are grouped by the subsystem or pathway that their identifiers have in BiGG, VMH, KEGG or MetaCyc, so a group may be only a fragment of its pathway.

1. Adenylate kinase (Inorganic triphosphate), EC 2.7.4.3
   AMP + Inorganic triphosphate <=> ADP + Diphosphate  (cytosol)
   Genes: k141_58_150
   MetaNetX MNXR95451

2. Adenylate kinase (Inorganic triphosphate)
   AMP + Inorganic triphosphate <=> ADP + Diphosphate  (cytosol)
   Genes: k141_58_150

3. NCAIR synthetase and NCAIR mutase
   5-amino-1-(5-phospho-D-ribosyl)imidazole + ATP + Bicarbonate => 5-amino-1-(5-phospho-D-ribosyl)imidazole-4-carboxylate + ADP + H+ + Phosphate  (cytosol)
   Genes: k141_27_30

4. Aspartate carbamoyltransferase
   L-Aspartate + Carbamoyl phosphate => N-Carbamoyl-L-aspartate + H+ + Phosphate  (cytosol)
   Genes: k141_90_26

5. ATP pyridoxal 5'-phosphotransferase
   ATP + Pyridoxamine => ADP + Pyridoxamine 5'-phosphate + H+  (cytosol)
   Genes: k141_44_20

6. DTTP cytidine 5'-phosphotransferase
   Cytidine + DTTP <=> CMP + DTDP + H+  (cytosol)
   Genes: k141_67_239

7. CMP deaminase, EC 3.5.4.12
   CMP + H2O + H+ => Ammonium + UMP  (cytosol)
   Genes: k141_58_12 or k141_89_92
   MetaNetX MNXR96803

8. CTP synthase  NH3, EC 6.3.4.2
   ATP + Ammonium + UTP => ADP + CTP + 2 H+ + Phosphate  (cytosol)
   Genes: k141_52_18
   Rhea 16597, 16598; KEGG R00571; MetaNetX MNXR96944

9. Cytidine kinase (ATP)
   ATP + Cytidine => ADP + CMP + H+  (cytosol)
   Genes: k141_67_239

10. Cytidine kinase (GTP)
   Cytidine + GTP => CMP + GDP + H+  (cytosol)
   Genes: k141_67_239

11. Cytidylate kinase (dCMP,dGTP)
   Cytidine + DGTP <=> CMP + DGDP + H+  (cytosol)
   Genes: k141_67_239

12. DATP cytidine 5'-phosphotransferase
   Cytidine + DATP => CMP + DADP + H+  (cytosol)
   Genes: k141_67_239

13. DATP uridine 5'-phosphotransferase
   DATP + Uridine => DADP + UMP + H+  (cytosol)
   Genes: k141_67_239

14. DCTP cytidine 5'-phosphotransferase
   Cytidine + DCTP => CMP + DCDP + H+  (cytosol)
   Genes: k141_67_239

15. DGTP uridine 5'-phosphotransferase
   DGTP + Uridine => DGDP + UMP + H+  (cytosol)
   Genes: k141_67_239

16. Dihydoorotic acid dehydrogenase NAD
   (S)-Dihydroorotate + NAD+ => H+ + NADH + Orotate  (cytosol)
   Genes: k141_35_121 and k141_35_122

17. DTTP uridine 5'-phosphotransferase
   DTTP + Uridine => DTDP + UMP + H+  (cytosol)
   Genes: k141_67_239

18. DUTP cytidine 5'-phosphotransferase
   Cytidine + DUTP => CMP + DUDP + H+  (cytosol)
   Genes: k141_67_239

19. DUTP uridine 5'-phosphotransferase
   DUTP + Uridine => DUDP + UMP + H+  (cytosol)
   Genes: k141_67_239

20. Glutamyl-tRNA synthetase
   ATP + L-Glutamate + TRNA (Glu) => AMP + L-Glutamyl-tRNA(Glu) + Diphosphate  (cytosol)
   Genes: k141_87_133

21. 5-Methylcytosine aminohydrolase, EC 3.5.4.1
   5-Methylcytosine + H2O + H+ => Ammonium + Thymine  (cytosol)
   Genes: k141_50_40
   Rhea 30759, 30760; KEGG R01411; MetaNetX MNXR101425

22. Purine-nucleoside phosphorylase (Adenosine)
   Adenosine + Phosphate <=> Adenine + Alpha-D-Ribose 1-phosphate  (cytosol)
   Genes: k141_58_182

23. Purine-nucleoside phosphorylase (Deoxyadenosine)
   Deoxyadenosine + Phosphate <=> 2-Deoxy-D-ribose 1-phosphate + Adenine  (cytosol)
   Genes: k141_58_182

24. Deoxyuridine phosphorylase
   Deoxyuridine + Phosphate <=> 2-Deoxy-D-ribose 1-phosphate + Uracil  (cytosol)
   Genes: k141_58_182

25. Purine-nucleoside phosphorylase (Deoxyguanosine)
   Deoxyguanosine + Phosphate <=> 2-Deoxy-D-ribose 1-phosphate + Guanine  (cytosol)
   Genes: k141_58_182

26. Purine-nucleoside phosphorylase (Deoxyinosine)
   Deoxyinosine + Phosphate <=> 2-Deoxy-D-ribose 1-phosphate + Hypoxanthine  (cytosol)
   Genes: k141_58_182

27. Purine-nucleoside phosphorylase (Inosine)
   Inosine + Phosphate <=> Hypoxanthine + Alpha-D-Ribose 1-phosphate  (cytosol)
   Genes: k141_58_182

28. Purine-nucleoside phosphorylase (Xanthosine)
   Phosphate + Xanthosine <=> Alpha-D-Ribose 1-phosphate + Xanthine  (cytosol)
   Genes: k141_58_182

29. Purine-nucleoside phosphorylase (Guanosine)
   Guanosine + Phosphate => Guanine + Alpha-D-Ribose 1-phosphate  (cytosol)
   Genes: k141_58_182

30. Thymidine kinase (ATP:thymidine)
   ATP + Thymidine => ADP + DTMP + H+  (cytosol)
   Genes: k141_66_206

31. UTP cytidine 5'-phosphotransferase
   Cytidine + UTP => CMP + UDP + H+  (cytosol)
   Genes: k141_67_239

32. DCTP uridine 5'-phosphotransferase
   DCTP + Uridine => DCDP + UMP + H+  (cytosol)
   Genes: k141_67_239

33. UTP uridine 5'-phosphotransferase
   Uridine + UTP => UDP + UMP + H+  (cytosol)
   Genes: k141_67_239

34. Uridine kinase (ATP:Uridine)
   ATP + Uridine => ADP + UMP + H+  (cytosol)
   Genes: k141_67_239

35. Uridine kinase (GTP:Uridine)
   GTP + Uridine => GDP + UMP + H+  (cytosol)
   Genes: k141_67_239

36. Uridine kinase (ITP:Uridine)
   ITP + Uridine => IDP + UMP + H+  (cytosol)
   Genes: k141_67_239

37. ITP cytidine 5'-phosphotransferase
   Cytidine + ITP => CMP + IDP + H+  (cytosol)
   Genes: k141_38_138

38. Deoxyuridine kinase (ATP:Deoxyuridine)
   ATP + Deoxyuridine => ADP + DUMP + H+  (cytosol)
   Genes: k141_66_206

39. 5'-nucleotidase (dUMP)
   DUMP + H2O => Deoxyuridine + Phosphate  (cytosol)
   Genes: k141_66_138 or k141_66_206

Subsystem: Nucleotide Metabolism